N10-formyl-tetrahydrofolate biosynthesis in an organism or community that the file does not name
Subsystem of Mergem of draft translated to metanetx (mergem v1.1.0) (natJimenez/eukaryo_methods), a genome-scale metabolic model of an organism or community that the file does not name. It holds 8 reactions and 14 genes.
The model file names no subsystems; reactions are grouped by the subsystem or pathway that their identifiers have in BiGG, VMH, KEGG or MetaCyc, so a group may be only a fragment of its pathway.

1. 5-formyltetrahydrofolate cyclo-ligase (MNXR115622)
   a (6S)-5-formyltetrahydrofolate + ATP => a 5,10-methenyltetrahydrofolate + ADP + phosphate  (cytosol)
   Genes: gp_EGV__NINE____FOUR____FIVE____ZERO____ZERO______FOUR____SIX______ONE__

2. methenyltetrahydrofolate cyclohydrolase (MNXR116053)
   a 5,10-methenyltetrahydrofolate + H2O <=> a 10-formyltetrahydrofolate + H+  (cytosol)
   Genes: gp_EGW__ZERO____ONE____ZERO____ZERO____THREE______FOUR____SIX______ONE__ or gp_EGW__ONE____ZERO____NINE____FIVE____ONE______FOUR____SIX______ONE__ or gp_EGV__NINE____TWO____ONE____EIGHT____NINE______FOUR____SIX______ONE__ or gp_EGW__ZERO____NINE____NINE____SIX____TWO______FOUR____SIX______ONE__ or gp_EGV__NINE____NINE____SEVEN____SIX____FIVE______FOUR____SIX______ONE__ or gp_EGV__NINE____FIVE____NINE____THREE____SIX______FOUR____SIX______ONE__

3. methylenetetrahydrofolate dehydrogenase (MNXR116057)
   a 5,10-methylenetetrahydrofolate + NADP+ <=> a 5,10-methenyltetrahydrofolate + NADPH  (cytosol)
   Genes: gp_EGW__ZERO____ONE____ZERO____ZERO____THREE______FOUR____SIX______ONE__ or gp_EGW__ONE____ZERO____NINE____FIVE____ONE______FOUR____SIX______ONE__ or gp_EGW__ZERO____NINE____NINE____SIX____TWO______FOUR____SIX______ONE__ or gp_EGV__NINE____NINE____SEVEN____SIX____FIVE______FOUR____SIX______ONE__ or gp_EGV__NINE____FIVE____NINE____THREE____SIX______FOUR____SIX______ONE__

4. 1.5.1.20-RXN (MNXR191416)
   a 5,10-methylenetetrahydrofolate + H+ + NADH => a 5-methyltetrahydrofolate + NAD+  (cytosol)
   Genes: gp_EGW__ONE____TWO____NINE____FOUR____ONE______FOUR____SIX______ONE__

5. cobalamin-dependent methionine synthase (MNXR115965)
   L-homocysteine + a 5-methyltetrahydrofolate => L-methionine + a tetrahydrofolate  (cytosol)
   Genes: gp_EGW__ZERO____ONE____NINE____ZERO____SIX______FOUR____SIX______ONE__

6. 5,10-methylenetetrahydrofolate:glycine hydroxymethyltransferase (MNXR115952)
   L-serine + a tetrahydrofolate <=> glycine + a 5,10-methylenetetrahydrofolate + H2O  (cytosol)
   Genes: gp_EGW__ZERO____ONE____TWO____SEVEN____NINE______FOUR____SIX______ONE__ or gp_EGW__ZERO____TWO____TWO____SIX____SEVEN______FOUR____SIX______ONE__

7. thymidylate synthase (MNXR123914)
   a 5,10-methylenetetrahydrofolate + dUMP => dTMP + a 7,8-dihydrofolate  (cytosol)
   Genes: gp_EGW__ZERO____THREE____FIVE____EIGHT____SEVEN______FOUR____SIX______ONE__ or gp_EGW__ONE____FOUR____THREE____EIGHT____FIVE______FOUR____SIX______ONE__

8. dihydrofolate reductase (MNXR115841)
   a 7,8-dihydrofolate + NADPH + H+ => a tetrahydrofolate + NADP+  (cytosol)
   Genes: gp_EGW__ONE____ONE____FIVE____ZERO____FOUR______FOUR____SIX______ONE__